Path2Models BMID000000142192: Vitamin B6 metabolism
Organism: Shewanella baltica BA175
10 reactions and 6 genes.
The model assigns no subsystems; reactions are grouped by the KEGG pathway of their KEGG reaction, so a group may be only a fragment of its pathway. Arrows are two-way because the pipeline did not curate directions.

- H2O + dioxygen + pyridoxaminium(1+) <-> NH4(+) + hydrogen peroxide + pyridoxal in the intracellular. Pyridoxamine:oxygen oxidoreductase (deaminating) (EC 1.4.3.5), encoded by Sbal175_2574.
- H2O + pyridoxamine 5'-phosphate(1-) + dioxygen <-> NH4(+) + pyridoxal 5'-phosphate + hydrogen peroxide in the intracellular. Pyridoxamine-5'-phosphate:oxygen oxidoreductase (deaminating) (EC 1.4.3.5), encoded by Sbal175_2574.
- dioxygen + pyridoxine 5'-phosphate(2-) <-> pyridoxal 5'-phosphate + hydrogen peroxide in the intracellular. Pyridoxine 5-phosphate:oxygen oxidoreductase (EC 1.4.3.5), encoded by Sbal175_2574.
- dioxygen + pyridoxine <-> hydrogen peroxide + pyridoxal in the intracellular. Pyridoxine:oxygen oxidoreductase (deaminating) (EC 1.1.3.12, 1.4.3.5), encoded by Sbal175_2574.
- H(+) + pyridoxal + NADPH <-> pyridoxine + NADP(+) in the intracellular. Pyridoxine:NADP+ 4-oxidoreductase (EC 1.1.1.65), encoded by Sbal175_2574.
- 2 H(+) + NADH(2-) + (2S)-2-amino-3-oxo-4-(phosphonatooxy)butanoate <-> 4-(phosphonooxy)-L-threonine + NAD(+) in the intracellular. NAD-dependent threonine 4-phosphate dehydrogenase (EC 1.1.1.262), encoded by Sbal175_3287.
- H(+) + NADH(2-) + (R)-3-hydroxy-2-oxo-4-(phosphonatoooxy)butanoate <-> 4-O-phosphonato-D-erythronate(3-) + NAD(+) in the intracellular. 4-phospho-D-erythronate:NAD+ 2-oxidoreductase (EC 1.1.1.290), encoded by Sbal175_1608.
- H2O + 4-(phosphonooxy)-L-threonine <-> 4-hydroxy-L-threonine + phosphate in the intracellular. O-Phospho-4-hydroxy-L-threonine phospho-lyase (adding water) (EC 4.2.3.1), encoded by Sbal175_3054.
- 2-oxoglutarate + 4-(phosphonooxy)-L-threonine <-> (R)-3-hydroxy-2-oxo-4-(phosphonatoooxy)butanoate + L-glutamate in the intracellular. O-Phospho-4-hydroxy-L-threonine:2-oxoglutarate aminotransferase (EC 2.6.1.52), encoded by Sbal175_2120.
- H(+) + 2 H2O + pyridoxine 5'-phosphate(2-) + phosphate <-> 3-ammonio-2-oxopropyl phosphate(1-) + 1-deoxy-D-xylulose 5-phosphate(2-) in the intracellular. pyridoxine 5'-phosphate synthase (EC 2.6.99.2), encoded by Sbal175_3079.

Genes: Sbal175_2574, Sbal175_3054, Sbal175_3287, Sbal175_2120, Sbal175_1608, Sbal175_3079